Cardiolipin Biosynthesis CL(16:0/22:5(4Z,7Z,10Z,13Z,16Z)/22:5(4Z,7Z,10Z,13Z,16Z)/22:5(4Z,7Z,10Z,13Z,16Z)) (SMP0068831, PW069844)

Organism: Mus musculus
Category: Metabolic

Summary
Cardiolipin (CL) is an important component of the inner mitochondrial membrane where it constitutes about 20% of the total lipid composition. It is essential for the optimal function of numerous enzymes that are involved in mitochondrial energy metabolism (Wikipedia). Cardiolipin biosynthesis occurs mainly in the mitochondria, but there also exists an alternative synthesis route for CDP-diacylglycerol that takes place in the endoplasmic reticulum. This second route may supplement this pathway. All membrane-localized enzymes are coloured dark green in the image. First, dihydroxyacetone phosphate (or glycerone phosphate) from glycolysis is used by the cytosolic enzyme glycerol-3-phosphate dehydrogenase [NAD(+)] to synthesize sn-glycerol 3-phosphate. Second, the mitochondrial outer membrane enzyme glycerol-3-phosphate acyltransferase esterifies an acyl-group to the sn-1 position of sn-glycerol 3-phosphate to form 1-acyl-sn-glycerol 3-phosphate (lysophosphatidic acid or LPA). Third, the enzyme 1-acyl-sn-glycerol-3-phosphate acyltransferase converts LPA into phosphatidic acid (PA or 1,2-diacyl-sn-glycerol 3-phosphate) by esterifying an acyl-group to the sn-2 position of the glycerol backbone. PA is then transferred to the inner mitochondrial membrane to continue cardiolipin synthesis. Fourth, magnesium-dependent phosphatidate cytidylyltransferase catalyzes the conversion of PA into CDP-diacylglycerol. Fifth, CDP-diacylglycerol--glycerol-3-phosphate 3-phosphatidyltransferase synthesizes phosphatidylglycerophosphate (PGP). Sixth, phosphatidylglycerophosphatase and protein-tyrosine phosphatase dephosphorylates PGP to form phosphatidylglycerol (PG). Last, cardiolipin synthase catalyzes the synthesis of cardiolipin by transferring a phosphatidyl group from a second CDP-diacylglycerol to PG. It requires a divalent metal cation cofactor.

Reactions and transport
1. NADH + Dihydroxyacetone phosphate + Hydrogen Ion => NAD + Glycerol 3-phosphate; catalysed by Glycerol-3-phosphate dehydrogenase [NAD(+)], cytoplasmic (Gpd1)
2. Palmityl-CoA + Glycerol 3-phosphate => Coenzyme A + LPA(16:0/0:0); catalysed by Glycerol-3-phosphate acyltransferase 1, mitochondrial (Gpam)
3. Osbondoyl-CoA + LPA(16:0/0:0) => Coenzyme A + PA(16:0/22:5(4Z,7Z,10Z,13Z,16Z)); catalysed by 1-acyl-sn-glycerol-3-phosphate acyltransferase epsilon (Agpat5)
4. Transport: PA(16:0/22:5(4Z,7Z,10Z,13Z,16Z)) [Mitochondrial Outer Membrane] => PA(16:0/22:5(4Z,7Z,10Z,13Z,16Z)) [Mitochondrial Inner Membrane]
5. PA(16:0/22:5(4Z,7Z,10Z,13Z,16Z)) + Cytidine triphosphate => CDP-DG(16:0/22:5(4Z,7Z,10Z,13Z,16Z)) + Pyrophosphate; catalysed by Phosphatidate cytidylyltransferase 2 (Cds2); EC 2.7.7.41
6. CDP-DG(16:0/22:5(4Z,7Z,10Z,13Z,16Z)) + Glycerol 3-phosphate => Cytidine monophosphate + PGP(16:0/22:5(4Z,7Z,10Z,13Z,16Z)); catalysed by CDP-diacylglycerol--glycerol-3-phosphate 3-phosphatidyltransferase, mitochondrial (Pgs1); EC 2.7.8.5
7. Water + PGP(16:0/22:5(4Z,7Z,10Z,13Z,16Z)) => PG(16:0/22:5(4Z,7Z,10Z,13Z,16Z)) + Phosphate; catalysed by Phosphatidylglycerophosphatase and protein-tyrosine phosphatase 1 (Ptpmt1)
8. CDP-DG(22:5(4Z,7Z,10Z,13Z,16Z)/22:5(4Z,7Z,10Z,13Z,16Z)) + PG(16:0/22:5(4Z,7Z,10Z,13Z,16Z)) => Cytidine monophosphate + CL(16:0/22:5(4Z,7Z,10Z,13Z,16Z)/22:5(4Z,7Z,10Z,13Z,16Z)/22:5(4Z,7Z,10Z,13Z,16Z)); catalysed by Cardiolipin synthase (CMP-forming) (Crls1)

Linked pathways
Glycolysis via Dihydroxyacetone phosphate

Proteins
Glycerol-3-phosphate acyltransferase 1, mitochondrial (Gpam, Q61586); Phosphatidylglycerophosphatase and protein-tyrosine phosphatase 1 (Ptpmt1, Q66GT5); CDP-diacylglycerol--glycerol-3-phosphate 3-phosphatidyltransferase, mitochondrial (Pgs1, Q8BHF7); Phosphatidate cytidylyltransferase 2 (Cds2, Q99L43); 1-acyl-sn-glycerol-3-phosphate acyltransferase epsilon (Agpat5, Q9D1E8); Cardiolipin synthase (CMP-forming) (Crls1, Q80ZM8); Glycerol-3-phosphate dehydrogenase [NAD(+)], cytoplasmic (Gpd1, P13707)

Metabolites
CDP-DG(16:0/22:5(4Z,7Z,10Z,13Z,16Z)); CDP-DG(22:5(4Z,7Z,10Z,13Z,16Z)/22:5(4Z,7Z,10Z,13Z,16Z)); CL(16:0/22:5(4Z,7Z,10Z,13Z,16Z)/22:5(4Z,7Z,10Z,13Z,16Z)/22:5(4Z,7Z,10Z,13Z,16Z)); Coenzyme A; Cytidine monophosphate; Cytidine triphosphate; Dihydroxyacetone phosphate; Glycerol 3-phosphate; Hydrogen Ion; LPA(16:0/0:0); NAD; NADH; Osbondoyl-CoA; PA(16:0/22:5(4Z,7Z,10Z,13Z,16Z)); PG(16:0/22:5(4Z,7Z,10Z,13Z,16Z)); PGP(16:0/22:5(4Z,7Z,10Z,13Z,16Z)); Palmityl-CoA; Phosphate; Pyrophosphate; Water